AGORA2 Staphylococcus hominis SK119: Pyrimidine catabolism
Organism: Staphylococcus hominis SK119
18 reactions and 14 genes.

1. ATP:2-deoxy-5-hydroxymethylcytidine-5-diphosphate phosphotransferase (2DOHMC5DPT)
   2-Deoxy-5-hydroxymethylcytidine-5-diphosphate + ATP <=> 2-Deoxy-5-hydroxymethylcytidine-5-triphosphate + ADP  (cytosol)
   Genes: ndk [WP_002449736.1]

2. dCTP aminohydrolase (dUMP-forming) (DCTPAH)
   dCTP + 2 Water => dUMP + Ammonium + Diphosphate  (cytosol)
   Genes: WP_002449907.1 or STAHO0001_RS09870

3. 5-Nucleotidase (dUMP) (NTD1), EC 3.1.3.5, 3.1.3.89
   dUMP + Water => Deoxyuridine + hydrogenphosphate  (cytosol)
   Genes: STAHO0001_RS05485

4. Dihydropyrimidinase (5, 6-Dihydrouracil) (DHPM1), EC 3.5.2.2
   5,6-dihydrouracil + Water => N-carbamoyl-beta-alaninate + proton  (cytosol)
   Genes: STAHO0001_RS02170

5. DUTP Diphosphatase (DUTPDP), EC 3.6.1.-, 3.6.1.23, 3.6.1.9
   dUTP + Water => dUMP + proton + Diphosphate  (cytosol)
   Genes: STAHO0001_RS08130 or WP_002449558.1

6. 5-Nucleotidase (UMP) (NTD2), EC 3.1.3.5
   Water + UMP => hydrogenphosphate + Uridine  (cytosol)
   Genes: STAHO0001_RS05485

7. Pyrimidine-Nucleoside Phosphorylase (Uracil) (PYNP2r), EC 2.4.2.2, 2.4.2.3
   hydrogenphosphate + Uridine <=> alpha-D-Ribose 1-phosphate + uracil  (cytosol)
   Genes: EGX58_RS07930 [WP_002448678.1] or STAHO0001_RS03620

8. pyrimidine nucleoside phosphorylase cytosine (PYNP1r), EC 2.4.2.2
   cytosine + alpha-D-Ribose 1-phosphate <=> Cytidine + hydrogenphosphate  (cytosol)
   Genes: STAHO0001_RS03620 or EGX58_RS07930 [WP_002448678.1]

9. Cytidine Deaminase (CYTD), EC 3.5.4.5
   Cytidine + Water + proton => Ammonium + Uridine  (cytosol)
   Genes: (WP_002449907.1 or STAHO0001_RS09870) or STAHO0001_RS01365

10. 5-Nucleotidase (CMP) (NTD4), EC 3.1.3.5, 3.1.3.91
   CMP + Water => Cytidine + hydrogenphosphate  (cytosol)
   Genes: STAHO0001_RS05485

11. 5-Nucleotidase (dTMP) (NTD5), EC 3.1.3.35, 3.1.3.5, 3.1.3.89
   dTMP + Water => hydrogenphosphate + Thymidine  (cytosol)
   Genes: STAHO0001_RS05485

12. 5, 6-Dihydrouracil:NAD+ Oxidoreductase (r0236), EC 1.3.1.1
   5,6-dihydrouracil + Nicotinamide adenine dinucleotide => proton + Nicotinamide adenine dinucleotide - reduced + uracil  (cytosol)
   Genes: WP_002449728.1 or STAHO0001_RS09005

13. 5, 6-Dihydrothymine:NAD+ Oxidoreductase (r0330), EC 1.3.1.1
   proton + Nicotinamide adenine dinucleotide - reduced + Thymine => 5,6-dihydrothymine + Nicotinamide adenine dinucleotide  (cytosol)
   Genes: STAHO0001_RS09005 or WP_002449728.1

14. Dihydropyrimidinase (Dihydrothymine) (DHPM2), EC 3.5.2.2
   5,6-dihydrothymine + Water => 3-Ureidoisobutyrate + proton  (cytosol)
   Genes: STAHO0001_RS02170

15. dCMP deaminase irreversible (DCMPDAi)
   dCMP + Water + proton => dUMP + Ammonium  (cytosol)
   Genes: STAHO0001_RS09970

16. Deoxycytidine Deaminase (DCYTD), EC 3.5.4.5
   Deoxycytidine + Water + proton => Deoxyuridine + Ammonium  (cytosol)
   Genes: (STAHO0001_RS09870 or WP_002449907.1) or STAHO0001_RS01365

17. 5-Nucleotidase (dCMP) (NTD3), EC 3.1.3.5, 3.1.3.89
   dCMP + Water => Deoxycytidine + hydrogenphosphate  (cytosol)
   Genes: STAHO0001_RS05485

18. ATP:Deoxycitidine 5-Phosphotransferase (r0377), EC 2.7.1.74
   ATP + Deoxycytidine => ADP + dCMP + proton  (cytosol)
   Genes: EGX58_RS03375 [WP_002449060.1]

Genes: ndk, WP_002449907.1, STAHO0001_RS09870, STAHO0001_RS01365, STAHO0001_RS09970, STAHO0001_RS02170, STAHO0001_RS08130, WP_002449558.1, STAHO0001_RS05485, STAHO0001_RS03620, EGX58_RS07930, WP_002449728.1, STAHO0001_RS09005, EGX58_RS03375